Organism: Homo sapiens
Category: Metabolic

Summary:
A triglyceride (TG, triacylglycerol, TAG, or triacylglyceride) is an ester derived from glycerol and three fatty acids. Triglycerides are the main constituents of body fat in humans and other animals, as well as vegetable fat. They are also present in the blood to enable the bidirectional transference of adipose fat and blood glucose from the liver, and are a major component of human skin oils. (Wikipedia) De novo biosynthesis of triglycerides is also known as the phosphatidic acid pathway, and it is mainly associated with the liver and adipose tissue. All membrane-localized enzymes are coloured dark green in the image. First, dihydroxyacetone phosphate (or glycerone phosphate) from glycolysis is used by the cytosolic enzyme glycerol-3-phosphate dehydrogenase [NAD(+)] to synthesize sn-glycerol 3-phosphate. Second, the mitochondrial outer membrane enzyme glycerol-3-phosphate acyltransferase esterifies an acyl-group to the sn-1 position of sn-glycerol 3-phosphate to form 1-acyl-sn-glycerol 3-phosphate (lysophosphatidic acid or LPA). The next three steps are localized to the endoplasmic reticulum membrane. The enzyme 1-acyl-sn-glycerol-3-phosphate acyltransferase converts LPA into phosphatidic acid (1,2-diacyl-sn-glycerol 3-phosphate) by esterifying an acyl-group to the sn-2 position of the glycerol backbone. Next, magnesium-dependent phosphatidate phosphatase catalyzes the conversion of phosphatidic acid into diacylglycerol. Last, the enzyme diacylglycerol O-acyltransferase synthesizes triacylglycerol from diacylglycerol and a fatty acyl-CoA.

Proteins:
Glycerol-3-phosphate acyltransferase 1, mitochondrial (GPAM, Q9HCL2); Glycerol-3-phosphate dehydrogenase [NAD(+)], cytoplasmic (GPD1, P21695); 1-acyl-sn-glycerol-3-phosphate acyltransferase alpha (AGPAT1, Q99943); Diacylglycerol O-acyltransferase 1 (DGAT1, O75907); Phosphatidate phosphatase LPIN1 (LPIN1, Q14693)

Metabolites:
Coenzyme A; DG(20:0/15:0/0:0); Dihydroxyacetone phosphate; Eicosanoyl-CoA; Glycerol 3-phosphate; Hydrogen Ion; Isopentadecanoyl-CoA; LPA(20:0/0:0); NAD; NADH; PA(20:0/15:0); Pentadecanoyl-CoA; Phosphate; TG(20:0/15:0/i-15:0); Water

Steps:
1. NADH + Dihydroxyacetone phosphate + Hydrogen Ion => NAD + Glycerol 3-phosphate; catalyst: Glycerol-3-phosphate dehydrogenase [NAD(+)], cytoplasmic (GPD1)
2. Eicosanoyl-CoA + Glycerol 3-phosphate => Coenzyme A + LPA(20:0/0:0); catalyst: Glycerol-3-phosphate acyltransferase 1, mitochondrial (GPAM)
3. LPA(20:0/0:0) + Pentadecanoyl-CoA => Coenzyme A + PA(20:0/15:0); catalyst: 1-acyl-sn-glycerol-3-phosphate acyltransferase alpha (AGPAT1)
4. Water + PA(20:0/15:0) => DG(20:0/15:0/0:0) + Phosphate; catalyst: Phosphatidate phosphatase LPIN1 (LPIN1)
5. Isopentadecanoyl-CoA + DG(20:0/15:0/0:0) => Coenzyme A + TG(20:0/15:0/i-15:0); catalyst: Diacylglycerol O-acyltransferase 1 (DGAT1)

Linked pathways:
Glycolysis via Dihydroxyacetone phosphate

References:
PMID 18238778, PMID 21873652, PMID 16214399, PMID 8944226, PMID 24549054, PMID 7772607, PMID 14702039, PMID 17974005

Pathway: De Novo Triacylglycerol Biosynthesis TG(20:0/15:0/i-15:0) (SMP0033682, PW034584)